B3M02 (sirno/niche_expansion_data): Exchange and demand reactions
Organism: an organism or community that the file does not name
297 reactions.

Boundary reactions, extracellular space, both ways: (R)-Propane-1,2-diol; (S)-Propane-1,2-diol; D-Glucose; H2O; 1,4-alpha-D-glucan; 2',3'-Cyclic AMP; 2',3'-Cyclic CMP; 2',3'-Cyclic GMP; 2',3'-Cyclic UMP; H+; Bicarbonate; 2 Hydroxymethyl phenol; 2-Phosphoglycolate; 3,4-Dihydroxyphenylacetaldehyde; L-Leucine; 3'-AMP; 3'-cmp; 3'-GMP; 3 Hydroxyphenylacetic acid; 3-Hydroxypropanoate; 3-Methylbutanoic acid; L-alanine-D-glutamate-meso-2,6-diaminoheptanedioate; 3'-UMP; 4-Hydroxybenzaldehyde; 4-Hydroxy-benzyl alcohol; 4-Hydroxybenzoate; L-Alanine; 4-Hydroxy-L-threonine; Chloride; L-alanine-D-glutamate-meso-2,6-diaminoheptanedioate-D-alanine; 5-Dehydro-D-gluconate; L-Arabinose; 4-Aminobutanoate; Acetoacetate; Acetaldehyde; N-Acetyl-D-galactosamine 1-phosphate; N-Acetyl-D-glucosamine 1-phosphate; N-Acetyl-D-glucosamine; Acetate; Choline; N-Acetyl-D-mannosamine; N-Acetylmuramate; Phosphate; O-Acetyl-L-serine; R Acetoin; Adenosine; Inosine; Ammonium; Adenine; Agmatine; 2-Oxoglutarate; L-Malate; D-Alanyl-D-alanine; L-Asparagine; L-Cysteine; D-Alanine; L-Glutamine; Glycine; L-Serine; L-Threonine; L-Arginine; Allantoin; AMP; Cys-Gly; Maltose; Maltotriose; N-Acetyl-D-glucosamine(anhydrous)N-Acetylmuramic acid; D Arabinose; Fe3+; Arbutin; L-Lysine; Ornithine; L-Ascorbate; L-Aspartate; L-Phenylalanine; Arsenite; Arsenate; Potassium; L-Proline; Cellobiose; Methanol; Alpha Methyl D glucoside; Beta Methylglucoside; Butanol; Butyrate (n-C4:0); Benzoate; Calcium; Catechol; Choline sulfate; N,N'-diacetylchitobiose; Citrate; Magnesium; Mn2+; Co2+; Zinc; Succinate; Formate; Cold adapted KDO(2)-lipid (A); Oxalate; CMP; CO2; L-Carnitine; Cytosine; Cu2+; Cyanate; O2; L-Glutamate; Cytidine; Diacetyl; Deoxyadenosine; Deoxyinosine; DAMP; Decanoate (n-C10:0); DCMP; Deoxycytidine; Dodecanoate (n-C12:0); 2-Dehydro-3-deoxy-D-gluconate; DGMP; Deoxyguanosine; Dihydroxyacetone; DIMP; D-Lactate; Dimethyl sulfide; Dimethyl sulfoxide; Dopamine; Deoxyribose; D-Serine; DTMP; DUMP; Deoxyuridine; Phosphoethanolamine KDO(2)-lipid (A); D-Galacturonate; Hexadecanoate (n-C16:0); Hexadecenoate (n-C16:1); Octadecanoate (n-C18:0); Octadecenoate (n-C18:1); Tetradecanoate (n-C14:0); Ethanolamine; Ethanol; H2; Formaldehyde; Fe2+; Fe(III)dicitrate; Ferric 2,3-dihydroxybenzoylserine; Enterochelin; Fe-enterobactin; Formamide; D-Fructose; D-Fructuronate; L-Fucose.

Boundary reactions, extracellular space, both ways: Fumarate; D-Glucose 1-phosphate; Sn-Glycero-3-phosphocholine; Sn-Glycero-3-phosphoethanolamine; Glycerophosphoglycerol; Sn-Glycero-3-phospho-1-inositol; Glycerophosphoserine; Alpha-D-Galactose 1-phosphate; D-Galactose; Beta D-Galactose; D-Galactarate; Galactitol; D-Glucosamine; Reduced glutathione; D-Gluconate; D-Glucarate; D-Glucuronate 1-phosphate; D-Glucuronate; Glycerol 3-phosphate; D-Glyceraldehyde; Glycine betaine; Glycerol 2-phosphate; (R)-Glycerate; Glycolate; Glycerol; 4-Amino-4-deoxy-L-arabinose modified core oligosaccharide lipid A (G. metallireducens, variant 1); GMP; Guanosine; Hydrogen peroxide; Guanine; Hydrogen sulfide; 3-hydroxycinnamic acid; Protoheme; L-Histidine; L-Homoserine; 4-Hydroxyphenylacetate; 3-(3-hydroxy-phenyl)propionate; Hydroquinone; Hypoxanthine; Hexanoate (n-C6:0); Taurine; Isocitrate; L-Idonate; L-Isoleucine; IMP; Indole; Myo-Inositol; KDO(2)-lipid IV(A); Lactose; L-alanine-D-glutamate; L-Cysteate; KDO(2)-lipid (A); L-Lactate; Maltoheptaose; Maltohexaose; Maltopentaose; Maltotetraose; D-Mannose; Mannobiose (beta-1,4); 2(alpha-D-Mannosyl)-D-glycerate; Mannotriose (beta-1,4); Melibiose; L-Methionine; L Methionine S oxide; L methionine R oxide; D-Mannitol; Molybdate; Undecaprenyl diphosphate; Methanesulfonate; Nitrous oxide; Nitrogen; Nicotinate; NMN; Nitrite; UMP; N Ribosylnicotinamide C11H15N2O5; Nitrate; Nitric oxide; Uridine; Undecaprenyl diphosphate galactose-rhamnose-mannose-abequose-acetyl; Octanoate (n-C8:0); Phenylacetaldehyde; Phenylacetic acid; Phthiocerol dimycocerosate A (Mtb); Phosphoenolpyruvate; Propanal; Propionate (n-C3:0); Phenylpropanoate; L-Prolinylglycine; O-Phospho-L-serine; Putrescine; P-methyltoluene; Pyridoxamine; Pyruvate; Quinate; UDPglucose; Sulfate; L-Tryptophan; L-Tyrosine; L-Valine; Alpha-D-Ribose 5-phosphate; Raffinose; Spermidine; UDPgalactose; Urea; D-Ribose; L-Rhamnose; Salmochelin-S4-Fe-III; Salmochelin-S4; Salicin; D-Sorbitol; Sulfite; Sulfur; Sucrose; D-tartrate; L-tartrate; Tetrathionate; Thiamin; Thymidine; L-Threonine O-3-phosphate; Trimethylamine; Trimethylamine N-oxide; Toluene; Trehalose; Thiosulfate; Tetradecenoate (n-C14:1); Phosphotyrosine; UDP-N-acetyl-D-glucosamine; Undecaprenyl phosphate; UDP-N-acetyl-D-galactosamine; UDP-D-glucuronate; Uracil; Vanillate; Xanthine; Xanthosine 5'-phosphate; Xanthosine; D-Xylose; L-Xylulose.

Boundary reactions, cytosol, leaves the system: 2-Octaprenyl-6-hydroxyphenol; P-Cresol; 4-Hydroxy-benzyl alcohol; 5'-deoxyribose; Bis-molybdopterin guanine dinucleotide; Heme O; Lipoate (protein bound); (2R,4S)-2-methyl-2,3,3,4-tetrahydroxytetrahydrofuran; Siroheme.